Fatty acid biosynthesis in Mesoplasma florum L1
Subsystem of KBase model GCF_000008305.1, a genome-scale metabolic model of Mesoplasma florum L1. It holds 4 reactions.
The model file names no subsystems; reactions are grouped by the subsystem or pathway that their identifiers have in BiGG, VMH, KEGG or MetaCyc, so a group may be only a fragment of its pathway.

1. fatty-acyl-ACP synthase (n-C16:1ACP), mitochondrial
   3 H2O + 3 NADP + CO2 + ACP + Hexadecenoyl-ACP => 3 NADPH + O2 + 2 H+ + Myristoyl-ACP + Malonyl-acyl-carrierprotein-  (cytosol)

2. fatty-acyl-ACP synthase (n-C14:0ACP), mitochondrial
   H2O + 2 NADP + CO2 + Myristoyl-ACP + ACP => 2 NADPH + 2 H+ + Dodecanoyl-ACP + Malonyl-acyl-carrierprotein-  (cytosol)

3. fatty-acid--CoA ligase (tetradecenoate), peroxisomal
   PPi + AMP + Tetradecenoyl-CoA => ATP + CoA + tetradecenoate  (cytosol)

4. FabH, EC 2.3.1.180
   CoA + CO2 + Acetoacetyl-ACP => Acetyl-CoA + Malonyl-acyl-carrierprotein-  (cytosol)